Methionine Biosynthesis in Staphylococcus aureus subsp. aureus str. Newman
Subsystem of Staphylococcus_aureus_subsp._aureus_str._Newman_SEED_model (yw595/SEED), a genome-scale metabolic model of Staphylococcus aureus subsp. aureus str. Newman. It holds 19 reactions and 14 genes.

1. 5-methyltetrahydrofolate:NAD+ oxidoreductase, EC 1.5.1.20
   NAD + 5-Methyltetrahydrofolate <=> NADH + H+ + 5-10-Methylenetetrahydrofolate  (cytosol)
   Genes: peg.352

2. 5-methyltetrahydrofolate:NADP+ oxidoreductase, EC 1.5.1.20
   NADP + 5-Methyltetrahydrofolate <=> NADPH + H+ + 5-10-Methylenetetrahydrofolate  (cytosol)
   Genes: peg.352

3. L-Homoserine:NADP+ oxidoreductase, EC 1.1.1.3
   NADP + L-Homoserine <=> NADPH + H+ + L-Aspartate4-semialdehyde  (cytosol)
   Genes: peg.1204

4. serine O-acetyltransferase, EC 2.3.1.30
   Acetyl-CoA + L-Serine => CoA + O-Acetyl-L-serine  (cytosol)
   Genes: peg.493

5. O3-Acetyl-L-serine acetate-lyase (adding hydrogen sulfide), EC 2.5.1.65
   H2S + O-Acetyl-L-serine => Acetate + H+ + L-Cysteine  (cytosol)
   Genes: peg.477

6. O-Acetyl-L-homoserine succinate-lyase (adding cysteine), EC 2.5.1.49
   L-Cysteine + O-Acetyl-L-homoserine <=> Acetate + Cystathionine  (cytosol)
   Genes: peg.354

7. cysteine synthase (Thiosulfate), EC 4.2.99.8
   H2S2O3 + O-Acetyl-L-serine + trdrd <=> Acetate + Sulfite + L-Cysteine + trdox  (cytosol)
   Genes: peg.477

8. L-Cysteine L-homocysteine-lyase (deaminating), EC 4.4.1.1
   H2O + L-Cysteine => NH3 + Pyruvate + H2S  (cytosol)
   Genes: peg.353

9. O-Succinyl-L-homoserine succinate-lyase (adding cysteine), EC 4.2.99.9
   Succinate + Cystathionine <=> L-Cysteine + O-Succinyl-L-homoserine  (cytosol)
   Genes: peg.354

10. O-Succinyl-L-homoserine succinate-lyase (adding cysteine), EC 2.5.1.48
   H2O + O-Succinyl-L-homoserine => NH3 + Succinate + H+ + 2-Oxobutyrate  (cytosol)
   Genes: peg.354

11. L-Cystathionine Lysteine-lyase (deaminating), EC 4.4.1.1
   H2O + Cystathionine => NH3 + L-Cysteine + 2-Oxobutyrate  (cytosol)
   Genes: peg.425

12. Cystathionine L-homocysteine-lyase (deaminating), EC 4.4.1.8
   H2O + Cystathionine => NH3 + Pyruvate + Homocysteine  (cytosol)
   Genes: peg.353

13. 5-Methyltetrahydropteroyltri-L-glutamate:L-homocysteine, EC 2.1.1.14
   Homocysteine + 5-Methyltetrahydropteroyltri-L-glutamate <=> L-Methionine + Tetrahydropteroyltri-L-glutamate  (cytosol)
   Genes: peg.351

14. ATP:L-methione S-adenosyltransferase, EC 2.5.1.6
   H2O + ATP + L-Methionine => Phosphate + PPi + S-Adenosyl-L-methionine  (cytosol)
   Genes: peg.1628

15. S-(5-deoxy-D-ribos-5-yl)-L-homocysteine homocysteine-lyase, EC 4.4.1.21
   S-Ribosylhomocysteine <=> Homocysteine + 4-5-dihydroxy-2-3-pentanedione  (cytosol)
   Genes: peg.1982

16. L-Serine hydro-lyase (adding homocysteine), EC 4.2.1.22
   L-Serine + Homocysteine <=> H2O + Cystathionine  (cytosol)
   Genes: peg.424

17. ATP:L-homoserine O-phosphotransferase, EC 2.7.1.39
   ATP + L-Homoserine <=> ADP + O-Phospho-L-homoserine  (cytosol)
   Genes: peg.1206

18. S-Adenosyl-L-homocysteine homocysteinylribohydrolase, EC 3.2.2.9
   H2O + S-Adenosyl-homocysteine <=> Adenine + S-Ribosylhomocysteine  (cytosol)
   Genes: peg.1457

19. Acetyl-CoA:L-homoserine O-acetyltransferase, EC 2.3.1.31
   Acetyl-CoA + L-Homoserine => CoA + O-Acetyl-L-homoserine  (cytosol)
   Genes: peg.11

Genes: peg.352, peg.351, peg.1204, peg.354, peg.493, peg.425, peg.477, peg.1206, peg.353, peg.1457, peg.1982, peg.11, peg.1628, peg.424